One subsystem of SRR9222117.asm1 (Gibbons-Lab/2021_microbiome_course_data), a genome-scale metabolic model of an organism or community that the file does not name: 29 reactions and 28 genes.
The model file names no subsystems; reactions are grouped by the subsystem or pathway that their identifiers have in BiGG, VMH, KEGG or MetaCyc, so a group may be only a fragment of its pathway.

1. Adenylosuccinate synthase, EC 6.3.4.4
   L-Aspartate + GTP + IMP => N6-(1,2-Dicarboxyethyl)-AMP + GDP + 2 H+ + Phosphate  (cytosol)
   Genes: k141_158_269

2. Adenylsuccinate lyase, EC 4.3.2.2
   N6-(1,2-Dicarboxyethyl)-AMP <=> AMP + Fumarate  (cytosol)
   Genes: k141_158_264

3. Adenylosuccinate lyase, EC 4.3.2.2
   (S)-2-[5-Amino-1-(5-phospho-D-ribosyl)imidazole-4-carboxamido]succinate <=> 5-Amino-1-(5-Phospho-D-ribosyl)imidazole-4-carboxamide + Fumarate  (cytosol)
   Genes: k141_158_264

4. Phosphoribosylaminoimidazolecarboxamide formyltransferase, EC 2.1.2.3
   10-Formyltetrahydrofolate + 5-Amino-1-(5-Phospho-D-ribosyl)imidazole-4-carboxamide <=> 5-Formamido-1-(5-phospho-D-ribosyl)imidazole-4-carboxamide + 5,6,7,8-Tetrahydrofolate  (cytosol)
   Genes: k141_155_4

5. IMP cyclohydrolase, EC 2.1.2.3, 3.5.4.10
   H2O + IMP <=> 5-Formamido-1-(5-phospho-D-ribosyl)imidazole-4-carboxamide  (cytosol)
   Genes: k141_155_4

6. Phosphoribosylglycinamide formyltransferase, EC 2.1.2.2
   10-Formyltetrahydrofolate + N1-(5-Phospho-D-ribosyl)glycinamide <=> N2-Formyl-N1-(5-phospho-D-ribosyl)glycinamide + H+ + 5,6,7,8-Tetrahydrofolate  (cytosol)
   Genes: k141_155_3 or k141_155_5 or k141_155_6

7. Phosphoribosylformylglycinamidine synthase, EC 6.3.5.3
   ATP + N2-Formyl-N1-(5-phospho-D-ribosyl)glycinamide + L-Glutamine + H2O => ADP + 2-(Formamido)-N1-(5-phospho-D-ribosyl)acetamidine + L-Glutamate + 2 H+ + Phosphate  (cytosol)
   Genes: k141_155_9

8. Phosphoribosylaminoimidazole synthase, EC 6.3.3.1
   ATP + 2-(Formamido)-N1-(5-phospho-D-ribosyl)acetamidine => ADP + 5-amino-1-(5-phospho-D-ribosyl)imidazole + H+ + Phosphate  (cytosol)
   Genes: k141_155_3 or k141_155_6

9. Phosphoribosylaminoimidazole carboxylase, EC 6.3.4.18
   5-amino-1-(5-phospho-D-ribosyl)imidazole + ATP + Bicarbonate => 5-phosphoribosyl-5-carboxyaminoimidazole + ADP + H+ + Phosphate  (cytosol)
   Genes: k141_155_10 or k141_155_11

10. Phosphoribosylaminoimidazole carboxylase (mutase rxn), EC 5.4.99.18
   5-amino-1-(5-phospho-D-ribosyl)imidazole-4-carboxylate <=> 5-phosphoribosyl-5-carboxyaminoimidazole  (cytosol)
   Genes: k141_155_11

11. Fumarate dependent DHORD, EC 1.3.98.1
   (S)-Dihydroorotate + Fumarate => Orotate + Succinate  (cytosol)
   Genes: k141_178_41

12. Orotate phosphoribosyltransferase, EC 2.4.2.10
   Orotidine 5'-phosphate + Diphosphate <=> Orotate + 5-Phospho-alpha-D-ribose 1-diphosphate  (cytosol)
   Genes: k141_178_48

13. Glutamine phosphoribosyldiphosphate amidotransferase, EC 2.4.2.14
   L-Glutamine + H2O + 5-Phospho-alpha-D-ribose 1-diphosphate => L-Glutamate + Diphosphate + 5-Phospho-beta-D-ribosylamine  (cytosol)
   Genes: k141_155_7

14. Phosphoribosylglycinamide synthase, EC 6.3.4.13
   ATP + Glycine + 5-Phospho-beta-D-ribosylamine <=> ADP + N1-(5-Phospho-D-ribosyl)glycinamide + H+ + Phosphate  (cytosol)
   Genes: k141_155_3 or k141_155_6

15. GAR transformylase-T, EC 2.1.2.-
   ATP + Formate + N1-(5-Phospho-D-ribosyl)glycinamide => ADP + N2-Formyl-N1-(5-phospho-D-ribosyl)glycinamide + H+ + Phosphate  (cytosol)
   Genes: k141_155_10 or k141_155_5

16. Aspartate carbamoyltransferase, EC 2.1.3.2
   L-Aspartate + Carbamoyl phosphate => N-Carbamoyl-L-aspartate + H+ + Phosphate  (cytosol)
   Genes: k141_178_36 or k141_178_39 or (k141_178_36 and k141_178_37)

17. Dihydroorotase, EC 3.5.2.3
   (S)-Dihydroorotate + H2O <=> N-Carbamoyl-L-aspartate + H+  (cytosol)
   Genes: k141_178_36 or k141_178_37

18. CTP synthase (glutamine), EC 6.3.4.2
   ATP + L-Glutamine + H2O + UTP => ADP + CTP + L-Glutamate + 2 H+ + Phosphate  (cytosol)
   Genes: k141_158_273

19. Dihydoorotic acid dehydrogenase (quinone8)
   (S)-Dihydroorotate + Ubiquinone-8 => Orotate + Ubiquinol-8  (cytosol)
   Genes: k141_178_40 or k141_178_41 or (k141_178_40 and k141_178_41)

20. Dihydroorotic acid (menaquinone-8)
   (S)-Dihydroorotate + Menaquinone 8 => Menaquinol 8 + Orotate  (cytosol)
   Genes: k141_178_41 or (k141_178_40 and k141_178_41)

21. Dihydoorotic acid dehydrogenase  irreversible, EC 1.3.99.11
   (S)-Dihydroorotate + O2 => Hydrogen peroxide + Orotate  (cytosol)
   Genes: k141_178_40 and k141_178_41

22. IMP dehydrogenase, EC 1.1.1.205
   H2O + IMP + NAD+ => H+ + NADH + Xanthosine 5'-phosphate  (cytosol)
   Genes: k141_155_13

23. GMP synthase, EC 6.3.5.2
   ATP + Ammonium + Xanthosine 5'-phosphate => AMP + GMP + 2 H+ + Diphosphate  (cytosol)
   Genes: k141_178_20

24. Guanylate kinase  GMPdATP, EC 2.7.4.8
   DATP + GMP <=> DADP + GDP  (cytosol)
   Genes: k141_79_121

25. GMP synthase, EC 6.3.5.2
   ATP + L-Glutamine + H2O + Xanthosine 5'-phosphate => AMP + L-Glutamate + GMP + 2 H+ + Diphosphate  (cytosol)
   Genes: k141_178_20

26. Orotidine-5'-phosphate decarboxylase, EC 4.1.1.23
   H+ + Orotidine 5'-phosphate => CO2 + UMP  (cytosol)
   Genes: k141_178_47 or k141_178_48

27. Phosphoribosylaminoimidazolesuccinocarboxamide synthase, EC 6.3.2.6
   5-amino-1-(5-phospho-D-ribosyl)imidazole-4-carboxylate + L-Aspartate + ATP => (S)-2-[5-Amino-1-(5-phospho-D-ribosyl)imidazole-4-carboxamido]succinate + ADP + H+ + Phosphate  (cytosol)
   Genes: k141_155_8

28. Pseudouridine kinase
   ATP + Pseudouridine => ADP + H+ + Pseudouridine 5 phosphate  (cytosol)
   Genes: k141_149_93

29. YUMP synthetase
   Alpha-D-Ribose 5-phosphate + Uracil <=> H2O + Pseudouridine 5 phosphate  (cytosol)
   Genes: k141_87_57 or (k141_144_7 and k141_87_57) or (k141_161_20 and k141_16_31 and k141_79_144)

Genes: k141_158_264, k141_158_269, k141_155_4, k141_155_10, k141_155_11, k141_178_36, k141_178_39, k141_178_37, k141_158_273, k141_178_40, k141_178_41, k141_155_3, k141_155_5, k141_155_6, k141_79_121, k141_155_7, k141_178_20, k141_155_13, k141_178_47, k141_178_48, k141_155_8, k141_155_9, k141_149_93, k141_87_57, k141_144_7, k141_161_20, k141_16_31, k141_79_144

Subsystem: Purine and Pyrimidine Biosynthesis